Model Exported from COBRA Toolbox (bnsb-lab-iith/NAViFluX): Pyrimidine metabolism
Organism: an organism or community that the file does not name
49 reactions and 32 genes.

1. 2'-Deoxy-5-hydroxymethylcytidine-5'-diphosphate + ATP <=> 2'-Deoxy-5-hydroxymethylcytidine-5'-triphosphate + ADP (R00139__cytop)
   ATP + 2'-Deoxy-5-hydroxymethylcytidine-5'-diphosphate <=> ADP + 2'-Deoxy-5-hydroxymethylcytidine-5'-triphosphate  (cytosol)
   Genes: CNAG_02285 or CNAG_04577

2. dCMP + H2O => dUMP + Ammonia (R01663__cytop)
   H2O + dCMP => Ammonia + dUMP  (cytosol)
   Genes: CNAG_06708

3. dUMP + H2O => Deoxyuridine + Orthophosphate (R02102__cytop)
   H2O + dUMP => Orthophosphate + Deoxyuridine  (cytosol)
   Genes: CNAG_06617 or CNAG_01351

4. ATP + dUMP <=> ADP + dUDP (R02098__cytop)
   ATP + dUMP <=> ADP + dUDP  (cytosol)
   Genes: CNAG_06983 or CNAG_02847

5. ATP + dUDP <=> ADP + dUTP (R02331__cytop)
   ATP + dUDP <=> ADP + dUTP  (cytosol)
   Genes: CNAG_04577 or CNAG_02285

6. dUMP + 5,10-Methylenetetrahydrofolate => Dihydrofolate + dTMP (R02101__cytop)
   5,10-Methylenetetrahydrofolate + dUMP => dTMP + Dihydrofolate  (cytosol)
   Genes: CNAG_04692

7. dTMP + H2O => Thymidine + Orthophosphate (R01569__cytop)
   H2O + dTMP => Orthophosphate + Thymidine  (cytosol)
   Genes: CNAG_01351 or CNAG_06617

8. ATP + dTMP <=> ADP + dTDP (R02094__cytop)
   ATP + dTMP <=> ADP + dTDP  (cytosol)
   Genes: CNAG_06983 or CNAG_02847

9. ATP + dTDP => ADP + dTTP (R02093__cytop)
   ATP + dTDP => ADP + dTTP  (cytosol)
   Genes: CNAG_02285 or CNAG_04577

10. dTTP + H2O => dTMP + Diphosphate (R11323__cytop)
   H2O + dTTP => Diphosphate + dTMP  (cytosol)
   Genes: CNAG_05568 or CNAG_00317 or CNAG_00316

11. dTTP + H2O => dTDP + Orthophosphate (R02095__cytop)
   H2O + dTTP => Orthophosphate + dTDP  (cytosol)
   Genes: CNAG_07692

12. dTDP + H2O => dTMP + Orthophosphate (R02092__cytop)
   H2O + dTDP => Orthophosphate + dTMP  (cytosol)
   Genes: CNAG_07692

13. UDP + H2O => UMP + Orthophosphate (R00155__cytop)
   H2O + UDP => Orthophosphate + UMP  (cytosol)
   Genes: CNAG_07692

14. ATP + UMP <=> ADP + UDP (R00158__cytop)
   ATP + UMP <=> ADP + UDP  (cytosol)
   Genes: CNAG_05935

15. GTP + Uridine <=> GDP + UMP (R00968__cytop)
   GTP + Uridine <=> GDP + UMP  (cytosol)
   Genes: CNAG_03367

16. UMP + H2O => Uridine + Orthophosphate (R00963__cytop)
   H2O + UMP => Orthophosphate + Uridine  (cytosol)
   Genes: CNAG_06617

17. ATP + Uridine <=> ADP + UMP (R00964__cytop)
   ATP + Uridine <=> ADP + UMP  (cytosol)
   Genes: CNAG_03367

18. (S)-Dihydroorotate + Ubiquinone => Ubiquinol + Orotate (R01868__cytop)
   (S)-Dihydroorotate [cytosol] + Ubiquinone [unknownCompartment3] => Orotate [cytosol] + Ubiquinol [unknownCompartment3]
   Genes: CNAG_02794

19. Orotate + 5-Phospho-alpha-D-ribose 1-diphosphate <=> Diphosphate + Orotidine 5'-phosphate (R01870__cytop)
   5-Phospho-alpha-D-ribose 1-diphosphate + Orotate <=> Diphosphate + Orotidine 5'-phosphate  (cytosol)
   Genes: CNAG_03196

20. Orotidine 5'-phosphate => UMP + CO2 (R00965__cytop)
   Orotidine 5'-phosphate => CO2 + UMP  (cytosol)
   Genes: CNAG_04961

21. ATP + UDP <=> ADP + UTP (R00156__mito)
   ATP + UDP <=> ADP + UTP  (unknownCompartment3)
   Genes: CNAG_02285 or CNAG_04577

22. dCMP + H2O => Deoxycytidine + Orthophosphate (R01664__cytop)
   H2O + dCMP => Orthophosphate + Deoxycytidine  (cytosol)
   Genes: CNAG_01351 or CNAG_06617

23. Deoxycytidine + H2O => Deoxyuridine + Ammonia (R02485__cytop)
   H2O + Deoxycytidine => Ammonia + Deoxyuridine  (cytosol)
   Genes: CNAG_02881

24. (S)-Dihydroorotate + Ubiquinone => Ubiquinol + Orotate (R01868__mito)
   (S)-Dihydroorotate + Ubiquinone => Orotate + Ubiquinol  (unknownCompartment3)
   Genes: CNAG_02794

25. Uracil + 5-Phospho-alpha-D-ribose 1-diphosphate => UMP + Diphosphate (R00966__cytop)
   Uracil + 5-Phospho-alpha-D-ribose 1-diphosphate => Diphosphate + UMP  (cytosol)
   Genes: CNAG_02337 or CNAG_02344

26. ATP + UDP <=> ADP + UTP (R00156__cytop)
   ATP + UDP <=> ADP + UTP  (cytosol)
   Genes: CNAG_02285 or CNAG_04577

27. ATP + UTP + L-Glutamine + H2O => ADP + Orthophosphate + CTP + L-Glutamate (R00573__cytop)
   H2O + ATP + L-Glutamine + UTP => ADP + Orthophosphate + L-Glutamate + CTP  (cytosol)
   Genes: CNAG_07967 or CNAG_03071 or CNAG_07502 or CNAG_06984

28. ATP + CDP <=> ADP + CTP (R00570__cytop)
   ATP + CDP <=> ADP + CTP  (cytosol)
   Genes: CNAG_02285 or CNAG_04577

29. CTP + H2O => CDP + Orthophosphate (R00569__cytop)
   H2O + CTP => Orthophosphate + CDP  (cytosol)
   Genes: CNAG_07692

30. CDP + H2O => CMP + Orthophosphate (R00514__cytop)
   H2O + CDP => Orthophosphate + CMP  (cytosol)
   Genes: CNAG_07692

31. Thioredoxin + CDP => dCDP + Thioredoxin disulfide + H2O (R02024__cytop)
   CDP + Thioredoxin => H2O + Thioredoxin disulfide + dCDP  (cytosol)
   Genes: CNAG_01915 or CNAG_02663 or CNAG_02208

32. ATP + dCMP <=> ADP + dCDP (R01665__cytop)
   ATP + dCMP <=> ADP + dCDP  (cytosol)
   Genes: CNAG_05935

33. ATP + dCDP <=> ADP + dCTP (R02326__cytop)
   ATP + dCDP <=> ADP + dCTP  (cytosol)
   Genes: CNAG_04577 or CNAG_02285

34. ATP + UTP + Ammonia <=> ADP + Orthophosphate + CTP (R00571__cytop)
   ATP + Ammonia + UTP <=> ADP + Orthophosphate + CTP  (cytosol)
   Genes: CNAG_06984 or CNAG_07502 or CNAG_03071 or CNAG_07967

35. CTP + H2O => CMP + Diphosphate (R00515__cytop)
   H2O + CTP => Diphosphate + CMP  (cytosol)
   Genes: CNAG_00317 or CNAG_00316 or CNAG_05568

36. UTP + H2O => UMP + Diphosphate (R00662__cytop)
   H2O + UTP => Diphosphate + UMP  (cytosol)
   Genes: CNAG_05568 or CNAG_00316 or CNAG_00317

37. UTP + H2O => UDP + Orthophosphate (R00159__cytop)
   H2O + UTP => Orthophosphate + UDP  (cytosol)
   Genes: CNAG_07692

38. 2 ATP + H2O + HCO3- + L-Glutamine + H+ => Orthophosphate + 2 ADP + L-Glutamate + Carbamoyl phosphate (R00575__cytop)
   H2O + 2 ATP + L-Glutamine + H+ + HCO3- => 2 ADP + Orthophosphate + L-Glutamate + Carbamoyl phosphate  (cytosol)
   Genes: CNAG_00976 or CNAG_07373 or CNAG_06112

39. Carbamoyl phosphate + L-Aspartate => Orthophosphate + N-Carbamoyl-L-aspartate (R01397__cytop)
   L-Aspartate + Carbamoyl phosphate => Orthophosphate + N-Carbamoyl-L-aspartate  (cytosol)
   Genes: CNAG_07373

40. (S)-Dihydroorotate + H2O <=> N-Carbamoyl-L-aspartate (R01993__cytop)
   H2O + (S)-Dihydroorotate <=> N-Carbamoyl-L-aspartate  (cytosol)
   Genes: CNAG_00734 or CNAG_00734

41. Uracil + D-Ribose 5-phosphate => Pseudouridine 5'-phosphate + H2O (R01055__mito)
   Uracil + D-Ribose 5-phosphate => H2O + Pseudouridine 5'-phosphate  (unknownCompartment3)
   Genes: CNAG_05600

42. CMP + H2O => Cytidine + Orthophosphate (R00511__cytop)
   H2O + CMP => Orthophosphate + Cytidine  (cytosol)
   Genes: CNAG_06617

43. ATP + Cytidine <=> ADP + CMP (R00513__cytop)
   ATP + Cytidine <=> ADP + CMP  (cytosol)
   Genes: CNAG_03367

44. Cytidine + H2O => Uridine + Ammonia (R01878__cytop)
   H2O + Cytidine => Ammonia + Uridine  (cytosol)
   Genes: CNAG_02881

45. GTP + Cytidine <=> GDP + CMP (R00517__cytop)
   GTP + Cytidine <=> GDP + CMP  (cytosol)
   Genes: CNAG_03367

46. 2 ATP + H2O + HCO3- + L-Glutamine + H+ => Orthophosphate + 2 ADP + L-Glutamate + Carbamoyl phosphate (R00575__mito)
   H2O + 2 ATP + L-Glutamine + H+ + HCO3- => 2 ADP + Orthophosphate + L-Glutamate + Carbamoyl phosphate  (unknownCompartment3)
   Genes: CNAG_07373 or CNAG_00976 or CNAG_06112

47. Thioredoxin + UDP => dUDP + Thioredoxin disulfide + H2O (R02018__cytop)
   UDP + Thioredoxin => H2O + Thioredoxin disulfide + dUDP  (cytosol)
   Genes: CNAG_01915 or CNAG_02663 or CNAG_02208

48. ATP + CDP <=> ADP + CTP (R00570__mito)
   ATP + CDP <=> ADP + CTP  (unknownCompartment3)
   Genes: CNAG_04577 or CNAG_02285

49. ATP + CMP => ADP + CDP (R00512__cytop)
   ATP + CMP => ADP + CDP  (cytosol)
   Genes: CNAG_05935